One subsystem of Path2Models BMID000000141042, a genome-scale metabolic model of Pseudomonas fluorescens F113: 6 reactions and 7 genes.
The model assigns no subsystems; reactions are grouped by the KEGG pathway of their KEGG reaction, so a group may be only a fragment of its pathway. Arrows are two-way because the pipeline did not curate directions.

1. Urea amidohydrolase, EC 3.5.1.5
   2 H(+) + urea + H2O <-> CO(2) + 2 NH4(+)  (intracellular)
   Genes: PSF113_0617 or PSF113_0618 or PSF113_0621 or MetaCyc_GJXA_631_MONOMER

2. urea-1-carboxylate amidohydrolase, EC 3.5.1.54
   3 H(+) + urea-1-carboxylate + H2O <-> 2 CO(2) + 2 NH4(+)  (intracellular)
   Genes: MetaCyc_GJXA_1408_MONOMER

3. 4-(ethylamino)-2-hydroxy-6-(isopropylamino)-1,3,5-triazine ethylaminohydrolase, EC 3.5.99.3
   H2O + 4-amino-6-chloro-1,3,5-triazin-2-ol <-> 2 H(+) + ammelide + Cl(-)  (intracellular)
   Genes: PSF113_0694

4. Atrazine chlorohydrolase, EC 3.8.1.8
   H2O + atrazine <-> H(+) + 4-ethylamino-6-isopropylamino-1,3,5-triazin-2-ol + Cl(-)  (intracellular)
   Genes: MetaCyc_GJXA_707_MONOMER

5. 4-(Ethylamino)-2-hydroxy-6-(isopropylamino)-1,3,5-triazine ethylaminohydrolase, EC 3.5.99.3
   H(+) + 4-ethylamino-6-isopropylamino-1,3,5-triazin-2-ol + H2O <-> N-isopropylammelide + ethylamine  (intracellular)
   Genes: PSF113_0694 or MetaCyc_GJXA_707_MONOMER

6. N-Isopropylammelide isopropylaminohydrolase, EC 3.5.99.4
   H(+) + N-isopropylammelide + H2O <-> cyanuric acid + isopropylaminium  (intracellular)

Subsystem: Atrazine degradation